Fatty acid synthesis in Clostridium hiranonis DSM 13275
Subsystem of EMBL GEMs Clostridium hiranonis DSM 13275, a genome-scale metabolic model of Clostridium hiranonis DSM 13275. It holds 3 reactions and 2 genes.
The model file names no subsystems; reactions are grouped by the subsystem or pathway that their identifiers have in BiGG, VMH, KEGG or MetaCyc, so a group may be only a fragment of its pathway.

reaction | equation | compartment | EC | gene rule | PMID
B-ketoacyl synthetase (octadecanoate) | Acetyl-CoA + 23 H+ + 8 Malonyl-CoA + 16 NADPH -> 8 CO2 + 9 CoA + 7 H2O + 16 NADP+ + Octadecanoate (n-C18:0) | cytosol | 2.3.1.41 | KGNDJEFE_RS04555 and fabF | -
B-ketoacyl synthetase (n-C18:1) | Acetyl-CoA + 22 H+ + 8 Malonyl-CoA + 15 NADPH -> 8 CO2 + 9 CoA + 7 H2O + 15 NADP+ + Octadecenoate (n-C18:1) | cytosol | - | KGNDJEFE_RS04555 and fabF | -
B-ketoacyl synthetase (n-C16:1) | Acetyl-CoA + 19 H+ + 7 Malonyl-CoA + 13 NADPH -> 7 CO2 + 8 CoA + 6 H2O + Hexadecenoate (n-C16:1) + 13 NADP+ | cytosol | - | KGNDJEFE_RS04555 and fabF | -

Genes: KGNDJEFE_RS04555, fabF